GCA_000020225.1 (dienerlab/2026_strain_course): bacterial bioluminescence
Organism: an organism or community that the file does not name
6 reactions and 4 genes.

- H2O + Dodecanoyl-ACP => H+ + ACP + ddca in the cytosol. Dodecanoyl-[acyl-carrier-protein] hydrolase (EC 3.1.2.21), encoded by CP001071_1_1087 or CP001071_1_1099 or CP001071_1_1849 or CP001071_1_879. KEGG R04014; MetaNetX MNXR108591.
- H2O + Decanoyl-ACP => H+ + ACP + Decanoate in the cytosol. fatty-acyl-ACP hydrolase (EC 3.1.2.14), no gene assigned. KEGG R08158; MetaNetX MNXR111735.
- H2O + Myristoyl-ACP => H+ + ACP + Myristic acid in the cytosol. fatty-acyl-ACP hydrolase (EC 3.1.2.14), no gene assigned. KEGG R08159; MetaNetX MNXR111736.
- H2O + Octanoyl-ACP => H+ + ACP + octanoate in the cytosol. fatty-acyl-ACP hydrolase (EC 3.1.2.14), no gene assigned. KEGG R08157; MetaNetX MNXR111734.
- H2O + Octadecanoyl-ACP => H+ + ACP + ocdca in the cytosol. fatty-acyl-ACP hydrolase (EC 3.1.2.14), no gene assigned.
- H2O + Stearoyl-[acyl-carrier protein] => H+ + ACP + ocdca in the cytosol. RXN-9548 (EC 3.1.2.14), no gene assigned.